iPfu, Genome-scale metabolic model of Pyrococcus furiosus Strain DSM 3638 (zhanglab/GEM-iPfu): Reactions with no subsystem
Organism: an organism or community that the file does not name
115 reactions and 88 genes.

- H2O [cytosol] + CO [cytosol] + Sodium [cytosol] -> CO2 [cytosol] + Hydrogen [cytosol] + Sodium [extracellular space]. carbon monoxide dehydrogenase (CODH) (EC 1.2.7.4), encoded by engineered_CODH. PMID 25461503, 25368184. "This equation is based on Brednda (\"https://www.brenda-enzymes.org/all_enzymes.php?ecno=1.2.7.4\"). CODH complex catalyzes three reactions (CODH, mbh and mrp). \"mbh\" and \"mrp\" are already in the native Pfu model, so they are not shown here. JV update - The three enzymes form a single large complex, see [pmid:25461503]; I modified the formula to do the sodium pumping from mbh domain, and to produce hydrogen instead of protons, unclear if proton transport is happening via mrp domain or if ferredoxin is used. Left the old formula commented for reference"
- NAD + Hydrogen -> NADH + Proton (H+) in the cytosol. Soluble hydrogenase II (SHII) (EC 1.12.1.2, 1.12.1.5), encoded by PF1332 and PF1331 and PF1330 and PF1329. PMID 26543406, 22557999, 28295726. "SHI and SHII utilize NADP(H) and NAD(H) as electron carriers, respectively, and while their functions have not been established, it is assumed that they can recycle some of the H2 produced by MBH under the appropriate growth conditions (pmid:26543406). So make SHI and SHII as bi-directional reaction."
- NAD + L-Glycine (Gly-L) + 5,6,7,8-Tetrahydrofolate (THF) <-> NADH + CO2 + Ammonia + Proton (H+) + 5,10-Methylenetetrahydrofolate (MLTHF) in the cytosol. glycine synthase (EC 1.4.4.2, 1.8.1.4, 2.1.2.10), encoded by PF1492 or (PF1999 and PF2000). PMID 18941301. "Set this reaction reversible based on PMID 18941301"
- Proton (H+) + Folinic acid <-> H2O + 5,10-Methenyltetrahydrofolate in the cytosol. S-Aminomethyldihydrolipoylprotein:(6S)-tetrahydrofolate aminomethyltransferase (ammonia-forming) (EC 2.1.2.10), encoded by PF1341.
- H2O + 5,10-Methenyltetrahydrofolate + N1-(5-Phospho-D-ribosyl)glycinamide (GAR) -> Proton (H+) + 5,6,7,8-Tetrahydrofolate (THF) + N2-Formyl-N1-(5-phospho-D-ribosyl)glycinamide (FGAR) in the cytosol. phosphoribosylglycinamide formyltransferase (EC 2.1.2.2), encoded by PF0430.
- NADH + Proton (H+) + 2-Dehydropantoate (DHPA) <-> NAD + (R)-Pantoate (Pant) in the cytosol. Archaeal ketopantoate reductase (KPR) (EC 1.1.1.169), encoded by PF1396. PMID 23941541. "change NADP(H) to NAD(H) based on literature"
- H2O + 2 NAD + UDP-N-acetyl-D-mannosamine <-> 2 NADH + 2 Proton (H+) + UDP-N-acetyl-D-mannosaminouronate (UDP_ManNAcA) in the cytosol. UDP-N-acetyl-alpha-D-mannosamine:NAD+ 6-oxidoreductase (EC 1.1.1.336), encoded by PF1631.
- NADPH + Proton (H+) + 5,10-Methylenetetrahydrofolate (MLTHF) + dUMP <-> NADP + 5,6,7,8-Tetrahydrofolate (THF) + dTMP in the cytosol. 5,10-methylenetetrahydrofolate,NADPH:dUMP C-methyltransferase (EC 2.1.1.148), encoded by PF0540. PMID 12029065.
- 5,6,7,8-Tetrahydrofolate (THF) + S-Aminomethyldihydrolipoylprotein <-> Ammonia + 5,10-Methylenetetrahydrofolate (MLTHF) + Dihydrolipoylprotein in the cytosol. S-aminomethyldihydrolipoylprotein:(6S)-tetrahydrofolate aminomethyltransferase (ammonia-forming) (EC 2.1.2.10), encoded by PF1341.
- Coenzyme A (CoA) + 2 Oxidized ferredoxin (2[4Fe-4S]) (Fdox) + 2-Oxoisovalerate (OxoIV) <-> CO2 + 2 Proton (H+) + 2 Reduced ferredoxin (2[4Fe-4S]) (Fdred) + Isobutyryl-CoA (ibcoa) in the cytosol. 3-methyl-2-oxobutanoate:ferredoxin oxidoreductase (VOR) (EC 1.2.7.7), encoded by PF0970 and PF0969 and PF0968. PMID 25157082.
- H2O + NAD + 6-Thioinosine-5'-monophosphate <-> NADH + Proton (H+) + 6-Thioxanthine 5'-monophosphate in the cytosol. Inosine monophosphate dehydrogenase (IMPDH) (EC 1.1.1.205), encoded by PF0285. PMID 8890736.
- Coenzyme A (CoA) + 2 Oxidized ferredoxin (2[4Fe-4S]) (Fdox) + 4-Methyl-2-oxopentanoate <-> CO2 + 2 Proton (H+) + 2 Reduced ferredoxin (2[4Fe-4S]) (Fdred) + Isovaleryl-CoA (IvCoA) in the cytosol. 4-methyl-2-oxopentanoate:ferredoxin oxidoreductase (VOR) (EC 1.2.7.7), encoded by PF0970 and PF0969 and PF0968. PMID 25157082.
- Coenzyme A (CoA) + 2 Oxidized ferredoxin (2[4Fe-4S]) (Fdox) + (S)-3-Methyl-2-oxopentanoate (OxoIC) <-> CO2 + 2 Proton (H+) + 2 Reduced ferredoxin (2[4Fe-4S]) (Fdred) + (S)-2-Methylbutanoyl-CoA (mbcoa) in the cytosol. (S)-3-methyl-2-oxopentanoate:ferredoxin oxidoreductase (VOR) (EC 1.2.7.7), encoded by PF0970 and PF0969 and PF0968. PMID 25157082.
- NADH + S-Adenosyl-L-methionine (SAM) + GTP + Proton (H+) <-> NAD + L-Methionine (Met-L) + 5'-Deoxyadenosine + (8S)-3',8-Cyclo-7,8-dihydroguanosine 5'-triphosphate in the cytosol. GTP 3,8-cyclase [(8S)-3,8-cyclo-7,8-dihydroguanosine 5-triphosphate-forming] (EC 4.1.99.22), encoded by PF0090.
- 2 S-Adenosyl-L-methionine (SAM) + Hydrogen sulfide + Dethiobiotin <-> 2 L-Methionine (Met-L) + Biotin + 2 5'-Deoxyadenosine in the cytosol. dethiobiotin:sulfur sulfurtransferase (EC 2.8.1.6), encoded by PF0144.
- L-Homocysteine + 5-Methyltetrahydropteroyltri-L-glutamate <-> L-Methionine (Met-L) + Tetrahydropteroyltri-L-glutamate in the cytosol. 5-Methyltetrahydropteroyltri-L-glutamate:L-homocysteine S-methyltransferase (EC 2.1.1.14), encoded by PF1269.
- S-Adenosyl-L-methionine (SAM) + Dihydroflavodoxin + Protein glycine <-> L-Methionine (Met-L) + 5'-Deoxyadenosine + Flavodoxin semiquinone + Protein glycin-2-yl radical in the cytosol. Protein-glycine,dihydroflavodoxin:S-adenosyl-L-methionine oxidoreductase (S-adenosyl-L-methionine cleaving) (EC 1.97.1.4), encoded by PF1972 or PF1397.
- 5-Methyltetrahydropteroyltri-L-glutamate + Selenohomocysteine <-> Tetrahydropteroyltri-L-glutamate + L-Selenomethionine in the cytosol. 5-methyltetrahydropteroyltri-L-glutamate:L-selenohomocysteine Se-methyltransferase (EC 2.1.1.13, 2.1.1.14), encoded by PF1269.
- H2O + (8S)-3',8-Cyclo-7,8-dihydroguanosine 5'-triphosphate <-> Diphosphate + Cyclic pyranopterin phosphate in the cytosol. (8S)-3,8-cyclo-7,8-dihydroguanosine 5-triphosphate lyase (cyclic pyranopterin phosphate-forming) (EC 4.6.1.17), encoded by PF1854.
- 2 Thiocarboxy-[sulfur-carrier protein] + Cyclic pyranopterin phosphate <-> Molybdopterin + 2 Sulfur-carrier protein in the cytosol. thiocarboxylated molybdopterin synthase:cyclic pyranopterin phosphate sulfurtransferase (EC 2.8.1.12), encoded by PF0100.
- ATP + Molybdopterin <-> Diphosphate + Adenylated molybdopterin in the cytosol. ATP:molybdopterin adenylyltransferase (EC 2.7.7.75), encoded by PF0372.
- Molybdate + Adenylated molybdopterin <-> H2O + AMP + Molybdoenzyme molybdenum cofactor in the cytosol. adenylyl-molybdopterin:molybdate molybdate transferase (AMP-forming) (EC 2.10.1.1), encoded by PF0542 or PF1783.
- GTP + Molybdoenzyme molybdenum cofactor <-> Diphosphate + Guanylyl molybdenum cofactor in the cytosol. GTP:molybdenum cofactor guanylyltransferase (EC 2.7.7.77), encoded by PF0618.
- ATP + Proton (H+) + L-Threonine (Thr-L) + Bicarbonate <-> H2O + Diphosphate + L-Threonylcarbamoyladenylate in the cytosol. ATP:L-threonyl,bicarbonate adenylyltransferase (EC 2.7.7.87), encoded by PF0306.
- 2 Proton (H+) + 2 Reduced ferredoxin (2[4Fe-4S]) (Fdred) + Hydrogen sulfide + L-Aspartate 4-semialdehyde -> H2O + 2 Oxidized ferredoxin (2[4Fe-4S]) (Fdox) + L-Homocysteine in the cytosol. L-aspartate semialdehyde sulfurtransferase (AsaST), encoded by PF0321 and PF0205. PMID 25938369, 25315403. "Constrained to Homocysteine-producing direction to remove loop producing H2S, this change is consistent with its biological function (pmid:25938369)"
- Coenzyme A (CoA) + Pyruvate (Pyr) + 2 Oxidized ferredoxin (2[4Fe-4S]) (Fdox) -> CO2 + Acetyl-CoA (AcCoA) + 2 Proton (H+) + 2 Reduced ferredoxin (2[4Fe-4S]) (Fdred) in the cytosol. Pyruvate ferredoxin oxidoreductase (POR) (EC 1.2.7.1, 1.2.7.11), encoded by PF0971 and PF0967 and PF0966 and PF0965. PMID 8380721, 9585549.
- L-Aspartic acid (Asp-L) <-> Proton (H+) + L-Aspartate in the cytosol. asp_ionization, no gene assigned.
- L-Glutamic acid (Glu-L) <-> Proton (H+) + L-Glutamate in the cytosol. glu_ionization, no gene assigned.
- H2O + CO2 <-> Proton (H+) + Bicarbonate in the cytosol. none-enzymatic reaction of CO2 to HCO3-, no gene assigned.
- Ammonium <-> Ammonia + Proton (H+) in the cytosol. Ionization of NH4+, no gene assigned.
- Coenzyme A (CoA) + 2 Oxidized ferredoxin (2[4Fe-4S]) (Fdox) + 4-Methylthio-2-oxobutanoic acid <-> CO2 + 2 Proton (H+) + 2 Reduced ferredoxin (2[4Fe-4S]) (Fdred) + 3-(Methylthio)propanoyl-CoA in the cytosol. 4-methylthio-2-oxobutanoate:ferredoxin oxidoreductase (VOR) (EC 1.2.7.7), encoded by PF0970 and PF0969 and PF0968. PMID 24163338.
- ATP + Bicarbonate + Ammonium <-> H2O + ADP + Carbamoyl phosphate (Cbp) in the cytosol. ATP:carbamate phosphotransferase (EC 2.7.2.2), encoded by PF0676. "revised formula to use bicarbonate, matching KEGG annotation (was previously using CO2)"
- NADP + Hydrogen -> NADPH + Proton (H+) in the cytosol. Soluble hydrogenase I (SHI) (EC 1.12.1.3, 1.12.1.5), encoded by PF0891 and PF0892 and PF0893 and PF0894. PMID 26543406, 22557999, 28295726. "SHI and SHII utilize NADP(H) and NAD(H) as electron carriers, respectively, and while their functions have not been established, it is assumed that they can recycle some of the H2 produced by MBH under the appropriate growth conditions (pmid:26543406). So make SHI and SHII as bi-directional reaction."
- Hydrogen [cytosol] <-> Hydrogen [extracellular space]. Non-enzymatic H2 transporter, no gene assigned. PMID 21965560, 22557999. "based on the experimental measurement"
- 0.01338 Biomass + H2O + ATP -> ADP + Phosphate in the cytosol. GAM_biomass, no gene assigned. "GAM calibrated as 74.73 mmol ATP/gCDW. Calculate the coefficient on Biomass in this equation as 1/74.73"
- H2O + ATP -> ADP + Phosphate in the cytosol. nongrowth associated ATP maintenance, no gene assigned. PMID 28133437. "In absence of measurements for the NGAM, it is often assumed to be some fraction of the GAM (for example, 2.5% the GAM reaction in the 2006 M. barkeri model by Feist et al.)."
- Pyruvate (Pyr) -> CO2 + Acetaldehyde in the cytosol. Pyruvate ferredoxin oxidoreductase (POR) (EC 1.2.7.1, 1.2.7.11), encoded by PF0971 and PF0967 and PF0966 and PF0965. PMID 9275170. "Pfu native POR also catalyzes a CoA-dependent, anaerobic, nonoxidative decarboxylation of pyruvate to acetaldehyde and CO2, as shown in the reference (PMID 9275170). This activity did not require the addition of Fd."
- ATP + ADP -> Phosphate + P1,P4-Bis(5'-adenosyl)tetraphosphate in the cytosol. ADP:ATP adenylyltransferase (EC 2.7.7.53), encoded by PF0008.
- H2O + 4 UDPglucose -> 4 UDP + Amylose(n=4) in the cytosol. UDP-glucose:glycogen 4-alpha-D-glucosyltransferase (EC 2.4.1.11, 2.4.1.242), encoded by PF2044.
- 2 Amylose(n=4) -> H2O + Starch (n=4) in the cytosol. 1,4-alpha-D-Glucan:1,4-alpha-D-glucan 6-alpha-D-(1,4-alpha-D-glucano)-transferase (EC 2.4.1.18), encoded by PF1393.
- 3 H2O + Starch (n=4) -> 4 Maltose in the cytosol. Alpha-amylase (EC 3.2.1.1), encoded by PF0477. PMID 9195939. "this reaction is simplified by removing the compound dextrin (C00721), from starch to maltose."
- UDP-N-acetyl-D-glucosamine <-> UDP-N-acetyl-D-mannosamine in the cytosol. UDP-N-acetyl-D-glucosamine 2-epimerase (EC 5.1.3.14), encoded by PF1630.
- 3 H2O + GTP -> Diphosphate + Formate (For) + 2,5-Diamino-6-(5-phospho-D-ribosylamino)pyrimidin-4(3H)-one in the cytosol. GTP 7,8-8,9-dihydrolase (diphosphate-forming) (EC 3.5.4.25), encoded by PF0064.
- D-Ribulose 5-phosphate (Ru5P) <-> Formate (For) + L-3,4-Dihydroxybutan-2-one 4-phosphate in the cytosol. D-ribulose 5-phosphate formate-lyase (L-3,4-dihydroxybutan-2-one 4-phosphate-forming) (EC 4.1.99.12), encoded by PF0064.
- GTP + Formate (For) -> H2O + CO2 + dGTP in the cytosol. GTP:formate 2-oxidoreductase (EC 1.1.98.6), encoded by PF1971.
- ATP + Formate (For) -> H2O + CO2 + dATP in the cytosol. ATP:formate 2-oxidoreductase (EC 1.1.98.6), encoded by PF1971.
- Formate (For) + UTP -> H2O + CO2 + dUTP in the cytosol. UTP:formate 2-oxidoreductase (EC 1.1.98.6), encoded by PF1971.
- Formate (For) + CTP -> H2O + CO2 + dCTP in the cytosol. CTP:formate 2-oxidoreductase (EC 1.1.98.6), encoded by PF1971.
- H2O + dCTP -> Ammonia + dUTP in the cytosol. dCTP aminohydrolase (EC 3.5.4.13), encoded by PF1996.
- 5-Amino-6-(1-D-ribitylamino)uracil + L-3,4-Dihydroxybutan-2-one 4-phosphate -> 2 H2O + Phosphate + 6,7-Dimethyl-8-(D-ribityl)lumazine in the cytosol. 5-amino-6-(D-ribitylamino)uracil butanedionetransferase (EC 2.5.1.78), encoded by PF0063.
- 2 6,7-Dimethyl-8-(D-ribityl)lumazine <-> Riboflavin + 5-Amino-6-(1-D-ribitylamino)uracil in the cytosol. 6,7-Dimethyl-8-(1-D-ribityl)lumazine:6,7-dimethyl-8-(1-D-ribityl)lumazine 2,3-butanediyltransferase (EC 2.5.1.9), encoded by PF0062.
- Oxaloacetate (Oaa) + GTP <-> CO2 + GDP + Phosphoenolpyruvate (PEP) in the cytosol. Archaeal GTP-dependent phosphoenolpyruvate carboxykinase (PCK) (EC 4.1.1.32), encoded by PF0289. PMID 15231795.
- L-Aspartic acid (Asp-L) <-> D-Aspartate in the cytosol. Aspartate racemase (AspR) (EC 5.1.1.13), encoded by PF1675 or PF0980. PMID 25963389.
- H2O + O2 + Sarcosine <-> Hydrogen peroxide + L-Glycine (Gly-L) + Formaldehyde (FA) in the cytosol. sarcosine:oxygen oxidoreductase (demethylating) (EC 1.5.3.1), encoded by PF1245.
- L-Glycine (Gly-L) + Lipoylprotein <-> CO2 + S-Aminomethyldihydrolipoylprotein in the cytosol. glycine:lipoylprotein oxidoreductase (decarboxylating and acceptor-aminomethylating) (EC 1.4.4.2), encoded by PF1999 and PF2000.
- H2O + N2-Acetyl-L-ornithine <-> Acetate + L-Ornithine (Orn) in the cytosol. N2-Acetyl-L-ornithine amidohydrolase (EC 3.5.1.14, 3.5.1.16), encoded by PF1185.
- H2O + N-Acetyl-L-citrulline <-> Acetate + L-Citrulline (Clt) in the cytosol. N-acetyl-L-citrulline amidohydrolase (EC 3.5.1.16), encoded by PF1185.
- Acetate [cytosol] <-> Acetate [extracellular space]. Non-enzymatic acetate transporter, no gene assigned. "based on the experimental measurement, acetate is one of the potential products during the fermentation."
- (R)-Methylmalonyl-CoA (RMmCoA) <-> Succinyl-CoA (SucCoA) in the cytosol. (R)-Methylmalonyl-CoA CoA-carbonylmutase (EC 5.4.99.2), encoded by PF1477 and PF1946.
- ATP + Glycerol -> ADP + sn-Glycerol 3-phosphate in the cytosol. ATP:glycerol 3-phosphotransferase (EC 2.7.1.30), encoded by PF2004.
- Flavin adenine dinucleotide oxidized (FAD) + sn-Glycerol 3-phosphate <-> Dihydroxyacetone phosphate (DHAP) + Flavin adenine dinucleotide reduced (FADH2) in the cytosol. sn-Glycerol-3-phosphate:(acceptor) 2-oxidoreductase (EC 1.1.5.3), encoded by PF2005.
- Diphosphate + UMP <-> Uracil + 5-Phospho-alpha-D-ribose 1-diphosphate (PRPP) in the cytosol. UMP:diphosphate phospho-alpha-D-ribosyltransferase (EC 2.4.2.9), encoded by PF1241.
- Uracil [cytosol] <-> Uracil [extracellular space]. Non-enzymatic uracil transporter, no gene assigned. PMID 21317259. "based on the experimental measurement, when added uracil into the medium Pfu can use it"
- Diphosphate + 5-Amino-1-(5-Phospho-D-ribosyl)imidazole-4-carboxamide <-> 5-Phospho-alpha-D-ribose 1-diphosphate (PRPP) + 5-Amino-4-imidazolecarboxyamide in the cytosol. 1-(5-Phosphoribosyl)-5-amino-4-imidazolecarboxamide:pyrophosphate phosphoribosyltransferase (EC 2.4.2.7), encoded by PF1735.
- H2O + 1-Aminocyclopropane-1-carboxylate <-> Ammonia + 2-Oxobutanoate in the cytosol. 1-aminocyclopropane-1-carboxylate aminohydrolase (isomerizing) (EC 3.5.99.7), encoded by PF0010.
- Maleic acid <-> Fumarate in the cytosol. Maleate cis-trans-isomerase (EC 5.2.1.1), encoded by PF1344.
- ATP + Adenosine 5'-phosphosulfate -> Sulfate + P1,P4-Bis(5'-adenosyl)tetraphosphate in the cytosol. APS:ATP adenylyltransferase (EC 2.7.7.53), encoded by PF0008.
- ATP + L-Homoserine -> ADP + O-Phospho-L-homoserine in the cytosol. ATP:L-homoserine O-phosphotransferase (EC 2.7.1.39), encoded by PF1054.
- H2O + O-Phospho-L-homoserine -> Phosphate + L-Threonine (Thr-L) in the cytosol. O-phospho-L-homoserine phosphate-lyase (EC 4.2.3.1), encoded by PF1639 or PF1180.
- ADP + Reduced thioredoxin -> H2O + dADP + Oxidized thioredoxin in the cytosol. 2-Deoxyadenosine 5-diphosphate:oxidized-thioredoxin 2-oxidoreductase (EC 1.17.4.1), encoded by PF0440.
- UDP + Reduced thioredoxin -> H2O + Oxidized thioredoxin + dUDP in the cytosol. 2-Deoxyuridine 5-diphosphate:oxidized-thioredoxin 2-oxidoreductase (EC 1.17.4.1), encoded by PF0440.
- GDP + Reduced thioredoxin -> H2O + Oxidized thioredoxin + dGDP in the cytosol. 2-Deoxyguanosine 5-diphosphate:oxidized-thioredoxin 2-oxidoreductase (EC 1.17.4.1), encoded by PF0440.
- CDP + Reduced thioredoxin -> H2O + Oxidized thioredoxin + dCDP in the cytosol. 2-Deoxycytidine diphosphate:oxidized-thioredoxin 2-oxidoreductase (EC 1.17.4.1), encoded by PF0440.
- H2O + 4 ADP-glucose -> 4 ADP + Amylose(n=4) in the cytosol. ADP-glucose:1,4-alpha-D-glucan 4-alpha-D-glucosyltransferase (EC 2.4.1.21, 2.4.1.242), encoded by PF2044. "amylose here n=4"
- (R)-Methylmalonyl-CoA (RMmCoA) <-> (S)-Methylmalonyl-CoA (SMmCoA) in the cytosol. Methylmalonyl-CoA epimerase (EC 5.1.99.1), encoded by PF1948.
- H2O + 4-Nitrophenyl phosphate <-> Phosphate + 4-Nitrophenol in the cytosol. 4-nitrophenyl phosphate phosphohydrolase (EC 3.1.3.1, 3.1.3.2, 3.1.3.41), encoded by PF0432.
- 4-Aminobenzoate (4ABZ) + 6-Hydroxymethyl-7,8-dihydropterin (6-HMD) -> H2O + 7,8-Dihydropteroate (DHP) in the cytosol. 2-amino-4-hydroxy-6-hydroxymethyl-7,8-dihydropteridine:4-aminobenzoate 2-amino-4-hydroxydihydropteridine-6-methenyltransferase (EC 2.5.1.15), encoded by PF1296.
- 4-Aminobenzoate (4ABZ) + 6-Hydroxymethyl-7,8-dihydropterin diphosphate (6-HMDP) -> Diphosphate + 7,8-Dihydropteroate (DHP) in the cytosol. 2-amino-4-hydroxy-6-hydroxymethyl-7,8-dihydropteridine-diphosphate:4-aminobenzoate 2-amino-4-hydroxydihydropteridine-6-methenyltransferase (EC 2.5.1.15), encoded by PF1296.
- 2-Oxoglutarate (Akg) + L-Histidinol phosphate <-> L-Glutamic acid (Glu-L) + 3-(Imidazol-4-yl)-2-oxopropyl phosphate in the cytosol. 5-Amino-2-oxopentanoate:2-oxoglutarate aminotransferase (EC 2.6.1.9), encoded by PF0293 or PF1665.
- ADP + Phosphate + L-Glutamic acid (Glu-L) + Glutaminyl-tRNA <-> H2O + ATP + L-Glutamine (Gln-L) + L-glutaminyl-tRNA(gln) in the cytosol. Glu-tRNA(Gln):L-glutamine amido-ligase(ADP-forming) (EC 6.3.5.7), encoded by PF1462 and PF1461.
- alpha-D-Hexose 1-phosphate <-> alpha-D-Hexose 6-phosphate in the cytosol. alpha-D-Hexose 1-phosphate 1,6-phosphomutase (EC 5.4.2.2), encoded by PF0588.
- ATP + L-Asparagine (Asn-L) + tRNA(Asn) <-> Diphosphate + AMP + L-Asparaginyl-tRNA(Asn) in the cytosol. L-Asparagine:tRNA(Asn) ligase (AMP-forming) (EC 6.1.1.22), encoded by PF0155.
- ATP + L-Tryptophan (Trp-L) + tRNA(Trp) <-> Diphosphate + AMP + L-Tryptophanyl-tRNA(Trp) in the cytosol. L-Tryptophan -tRNA(Trp) ligase (AMP-forming) (EC 6.1.1.2), encoded by PF0241.
- S-Adenosyl-L-methionine (SAM) + Protein L-isoaspartate <-> S-Adenosyl-L-homocysteine + Protein L-isoaspartate methyl ester in the cytosol. S-Adenosyl-L-methionine:protein-L-isoaspartate O-methyltransferase (EC 2.1.1.77), encoded by PF1922.
- S-Adenosyl-L-methionine (SAM) + Protein glutamine <-> S-Adenosyl-L-homocysteine + Protein N5-methyl-L-glutamine in the cytosol. S-adenosyl-L-methionine:[protein]-L-glutamine (N5-glutamine)-methyltransferase (EC 2.1.1.297, 2.1.1.298), encoded by PF1673.
- 10-Formyltetrahydrofolate + N1-(5-Phospho-D-ribosyl)glycinamide (GAR) -> 5,6,7,8-Tetrahydrofolate (THF) + N2-Formyl-N1-(5-phospho-D-ribosyl)glycinamide (FGAR) in the cytosol. 10-Formyltetrahydrofolate:5-phosphoribosylglycinamide formyltransferase (EC 2.1.2.2), encoded by PF0430.
- GTP + Adenosyl cobinamide phosphate <-> Diphosphate + Adenosine-GDP-cobinamide in the cytosol. GTP:adenosylcobinamide-phosphate guanylyltransferase (EC 2.7.7.62), encoded by PF0300.
- Hydrogen sulfide + O-Phospho-L-serine (Pser) -> Phosphate + L-Cysteine (Cys-L) in the cytosol. Cystein kinase (CysK), encoded by PF1858. PMID 27857065.
- D-Glucose + ADP-glucose -> ADP + alpha,alpha-Trehalose in the cytosol. ADP-glucose:D-glucose 1-alpha-D-glucosyltransferase, Trehalose synthase (TreT) (EC 2.4.1.245), encoded by PF1742. PMID 15364950, 15737605.
- ATP + Dephospho-CoA <-> Adenine + 2'-(5-Triphosphoribosyl)-3'-dephospho-CoA in the cytosol. ATP:3-dephospho-CoA 5-triphospho-alpha-D-ribosyltransferase (EC 2.4.2.52), encoded by PF1721.
- 6-Carboxy-5,6,7,8-tetrahydropterin <-> Ammonia + 7-Carboxy-7-carbaguanine in the cytosol. 6-carboxy-5,6,7,8-tetrahydropterin ammonia-lyase (EC 4.3.99.3), encoded by PF1277.
- ATP + Ammonia + 7-Carboxy-7-carbaguanine <-> H2O + ADP + Phosphate + 7-Cyano-7-carbaguanine in the cytosol. 7-carboxy-7-carbaguanine:ammonia ligase (ADP-forming) (EC 6.3.4.20), encoded by PF0048.
- 6-Hydroxymethyl-7,8-dihydropterin diphosphate (6-HMDP) + 4-(B-D-ribofuranosyl)aminobenzene 5'-phosphate <-> Diphosphate + N-[(7,8-Dihydropterin-6-yl)methyl]-4-(beta-D-ribofuranosyl)aniline 5'-phosphate in the cytosol. (7,8-dihydropterin-6-yl)methyl diphosphate:4-(beta-D-ribofuranosyl)aniline 5-phosphate 6-hydroxymethyl-7,8-dihydropterintransferase (EC 2.5.1.105), encoded by PF2022.
- S-Adenosyl-L-methionine (SAM) + L-Histidine-[translation elongation factor 2] <-> 5-Methylthioadenosine + 2-(3-Carboxy-3-aminopropyl)-L-histidine in the cytosol. S-adenosyl-L-methionine:L-histidine-[translation elongation factor 2] 2-[(3S)-3-amino-3-carboxypropyl]transferase (EC 2.5.1.108), encoded by PF1063.
- Reduced FMN (FMNH2) + Dimethylallyl phosphate <-> Phosphate + Prenylated FMNH2 in the cytosol. dimethylallyl-phosphate:FMNH2 prenyltransferase (EC 2.5.1.129), encoded by PF0865.
- UDPglucose + D-Glucose -> UDP + alpha,alpha-Trehalose in the cytosol. UDP-D-glucose:D-glucose 1-alpha-D-glucosyltransferase, Trehalose synthase (TreT) (EC 2.4.1.245), encoded by PF1742. PMID 15364950, 15737605.
- Indole-3-acetate [cytosol] -> Indole-3-acetate [extracellular space]. Indole-3-acetate diffusion, no gene assigned. PMID 24423883.
- 2-Propanol [cytosol] <-> 2-Propanol [extracellular space]. Non-enzymatic 2-Propanol diffusion, no gene assigned. "2-Propanol is a predicted off product based on the presence of production pathway."
- 2-Methylpropanoate [cytosol] -> 2-Methylpropanoate [extracellular space]. Isobutyrate/2-Methylpropanoate diffusion, no gene assigned. PMID 24423883.
- 2,3-Butanediol [cytosol] -> 2,3-Butanediol [extracellular space]. 2,3-Butanediol diffusion, no gene assigned. PMID 16463078, 16391048.
- Phenylacetic acid [cytosol] -> Phenylacetic acid [extracellular space]. Phenylacetic acid diffusion, no gene assigned. PMID 24423883.
- CO [cytosol] <-> CO [extracellular space]. CO diffusion (Non-enzymatic), no gene assigned.
- CO2 [cytosol] <-> CO2 [extracellular space]. Non-enzymatic CO2 transporter, no gene assigned. "based on the experimental measurement, CO2 is one of the potential products during the fermentation."
- Ethanol [cytosol] <-> Ethanol [extracellular space]. Non-enzymatic ethanol transporter, no gene assigned. "based on the experimental measurement, ethanol is one of the potential products during the fermentation."
- H2O [cytosol] <-> H2O [extracellular space]. Non-enzymatic H2O transporter, no gene assigned.
- Hydrogen sulfide [cytosol] <-> Hydrogen sulfide [extracellular space]. Non-enzymatic H2S transporter, no gene assigned. PMID 21965560, 22557999. "based on the experimental measurement"
- Ammonia [cytosol] <-> Ammonia [extracellular space]. Non-enzymatic NH3 transporter, no gene assigned.
- Ammonium [cytosol] <-> Ammonium [extracellular space]. Non-enzymatic NH4 transporter, no gene assigned.
- Acetoin [cytosol] -> Acetoin [extracellular space]. acetoin diffusion, no gene assigned. PMID 26721637.
- Isoamyl alcohol [cytosol] <-> Isoamyl alcohol [extracellular space]. Non-enzymatic Isoamyl Alcohol diffusion, no gene assigned. "based on the experimental measurement, iaa is one of the potential products of Pfu."
- Succinate [cytosol] -> Succinate [extracellular space]. succinate diffusion, no gene assigned. "Added succinate diffusion reaction because WT Pfu model is able to produce succinate via forward TCA cycle."
- Salt solution -> 180.99 H2O + 14.2002 Sulfate + 0.952286 Calcium + 4.42648 potassium + 27.4809 Magnesium + 516.667 Chloride + 479.101 Sodium + 4.67364 Ammonium in the extracellular space. 1X salt solution, Adams 2001, no gene assigned.
- Trace minerals solution -> 0.004388 H2O + 0.000367 Zinc + 0.000252 Sulfate + 0.000176 Copper + 0.00021 Cobalt ion + 0.000252 potassium + 0.039422 Chloride + 0.000255 Ammonium + 0.000255 Molybdate + 0.000809 Boric acid + 0.01233 Ferric ion, (Fe3+) + 0.00021 Nickel(2+) + 0.000253 Manganese (2+) in the extracellular space. 1X trace minerals formulation, Adams 2001, no gene assigned. "Aluminum is missing because it is not in the model"
- Vitamin solution -> 8.2e-05 Biotin + 0.000409 Nicotinamide + 0.000133 Riboflavin + 0.000296 Pyridoxine + 0.000188 Thiamine + 4.5e-05 Folate + 0.000365 4-Aminobenzoate (4ABZ) + 0.000228 Pantothenate + 3.7e-05 Vitamin B12 + 0.000242 (R)-Lipoate in the extracellular space. 1X vitamin solution, Lipscomb 2011, no gene assigned.
- Yeast extract -> 0.275524 Phosphate + 0.462179 L-Glutamic acid (Glu-L) + 0.17318 L-Glycine (Gly-L) + 0.538762 L-Alanine (Ala-L) + 0.150492 L-Lysine (lys-L) + 0.127721 L-Aspartic acid (Asp-L) + 0.103998 Sulfate + 0.086107 L-Arginine (Arg-L) + 0.020528 L-Glutamine (Gln-L) + 0.152247 L-Serine (Ser-L) + 0.046913 L-Methionine (Met-L) + 0.004766 Calcium + 0.024483 L-Tryptophan (Trp-L) + 0.127127 L-Phenylalanine (Phe-L) + 0.027596 L-Tyrosine (Tyr-L) + 0.016507 L-Cysteine (Cys-L) + 0.213459 L-Leucine (Leu-L) + 0.038671 L-Histidine (His-L) + 0.078172 L-Proline (Pro-L) + 0.090828 L-Asparagine (Asn-L) + 0.204872 L-Valine (Val-L) + 0.109134 L-Threonine (Thr-L) + 1.51516 potassium + 0.022958 Magnesium + 0.137223 L-Isoleucine (Ile-L) + 0.036668 Chloride + 0.054111 Sodium + 0.001037 Ferrous ion (2+) in the extracellular space. 1g/L yeast extract formulation (Difco), no gene assigned.